Histidine metabolism in Staphylococcus aureus CN79
Subsystem of AGORA2 Staphylococcus aureus CN79, a genome-scale metabolic model of Staphylococcus aureus CN79, version 2.01. It holds 16 reactions and 15 genes.

- ATP + 5-Phospho-alpha-D-ribose 1-diphosphate => Diphosphate + 1-(5-Phosphoribosyl)-ATP in the cytosol. ATP phosphoribosyltransferase (EC 2.4.2.17), encoded by 1242970.3.2665_2.peg.
- H2O + 1-(5-Phosphoribosyl)-ATP => H+ + Diphosphate + 1-(5-Phosphoribosyl)-AMP in the cytosol. phosphoribosyl-ATP pyrophosphatase (EC 3.6.1.31), encoded by 1242970.3.2657_5_4.peg.
- H2O + 1-(5-Phosphoribosyl)-AMP => 1-(5-Phosphoribosyl)-5-[(5-phosphoribosylamino)methylideneamino]imidazole-4-carboxamide in the cytosol. phosphoribosyl-AMP cyclohydrolase (EC 3.5.4.19), encoded by 1242970.3.2657_5_4.peg.
- 1-(5-Phosphoribosyl)-5-[(5-phosphoribosylamino)methylideneamino]imidazole-4-carboxamide <=> 5-[(5-phospho-1-deoxyribulos-1-ylamino)methylideneamino]-1-(5-phosphoribosyl)imidazole-4-carboxamide in the cytosol. 1-(5-phosphoribosyl)-5-[(5-phosphoribosylamino)methylideneamino)imidazole-4-carboxamide isomerase (EC 5.3.1.16), encoded by 1242970.3.2659_6.peg.
- L-glutamine + 5-[(5-phospho-1-deoxyribulos-1-ylamino)methylideneamino]-1-(5-phosphoribosyl)imidazole-4-carboxamide => 5-Amino-1-(5-Phospho-D-ribosyl)imidazole-4-carboxamide + D-erythro-1-(Imidazol-4-yl)glycerol 3-phosphate + L-glutamate + H+ in the cytosol. Imidazole-glycerol-3-phosphate synthase (EC 2.4.2.-), encoded by 1242970.3.2660_7.peg.
- D-erythro-1-(Imidazol-4-yl)glycerol 3-phosphate => H2O + 3-(Imidazol-4-yl)-2-oxopropyl phosphate in the cytosol. imidazoleglycerol-phosphate dehydratase (EC 4.2.1.19), encoded by 1242970.3.2661_8.peg.
- 2-Oxoglutarate + L-Histidinol phosphate <=> L-glutamate + 3-(Imidazol-4-yl)-2-oxopropyl phosphate in the cytosol. Histidinol-phosphate aminotransferase (EC 2.6.1.9), encoded by CN79_RS17240 and CN79_RS07740.
- H2O + L-Histidinol phosphate => L-Histidinol + phosphate in the cytosol. histidinol-phosphatase (EC 3.1.3.15), no gene assigned.
- H2O + L-Histidinol + 2 NAD+ => 3 H+ + L-histidine + 2 NADH in the cytosol. histidinol dehydrogenase (EC 1.1.1.23), encoded by 1242970.3.2663_15.peg.
- L-Histidinol + NAD+ <=> H+ + L-Histidinal + NADH in the cytosol. L-histidinol:NAD+ oxidoreductase, encoded by CN79_RS17245.
- H2O + L-Histidinal + NAD+ => 2 H+ + L-histidine + NADH in the cytosol. L-histidinal:NAD+ oxidoreductase, encoded by CN79_RS17245.
- H2O + imidazole-4-acetaldehyde + NAD+ => 2 H+ + imidazol-4-ylacetate + NADH in the cytosol. Imidazole Acetaldeyde Dehydrogenase (EC 1.2.1.3), encoded by CN79_RS14670 or CN79_RS13725.
- H2O + Indole-3-acetamide => indole-3-acetate + Ammonium in the cytosol. iad[c] amidohydrolase (EC 3.5.1.4), encoded by CN79_RS14235.
- H2O + Urocanate => 4-Imidazolone-5-propanoate in the cytosol. Urocanase (EC 4.2.1.49), encoded by CN79_RS05285.
- 4-Imidazolone-5-propanoate + H2O => N-Formimidoyl-L-glutamate + H+ in the cytosol. Imidazolonepropionase (EC 3.5.2.7), encoded by CN79_RS05280.
- N-Formimidoyl-L-glutamate + H2O + H+ => Formamide + L-glutamate in the cytosol. formimidoylglutamase (EC 3.5.3.8), encoded by CN79_RS05295.

Genes: 1242970.3.2665_2.peg, CN79_RS05295, 1242970.3.2663_15.peg, CN79_RS17245, CN79_RS17240, CN79_RS07740, 1242970.3.2660_7.peg, 1242970.3.2661_8.peg, CN79_RS14670, CN79_RS13725, CN79_RS14235, CN79_RS05280, 1242970.3.2657_5_4.peg, 1242970.3.2659_6.peg, CN79_RS05285